Published model iMM904: Pentose and glucuronate interconversions
Organism: Saccharomyces cerevisiae S288C
2 reactions and 2 genes.
The model file names no subsystems; reactions are grouped by the subsystem or pathway that their identifiers have in BiGG, VMH, KEGG or MetaCyc, so a group may be only a fragment of its pathway.

1. arabinose reductase, EC 1.1.1.2, 1.1.1.21
   L Arabinose + H + Nicotinamide adenine dinucleotide phosphate reduced -> L Arabinitol + NADP+  (cytosol)
   Genes: GRE3

2. xylitol dehydrogenase D xyulose forming, EC 1.1.1.14, 1.1.1.9
   NAD+ + Xylitol -> H + Nicotinamide adenine dinucleotide reduced + D Xylulose  (cytosol)
   Genes: XYL2